Steroid metabolism in Salmonella enterica subsp enterica serovar Enteritidis str 648901 6 18
Subsystem of AGORA2 Salmonella enterica subsp enterica serovar Enteritidis str 648901 6 18, a genome-scale metabolic model of Salmonella enterica subsp enterica serovar Enteritidis str 648901 6 18, version 2.01. It holds 4 reactions and 6 genes.

- 25(S)-trihydroxycoprostanoyl-CoA + NAD+ <-> 3a,7a-Dihydroxy-5b-24-oxocholestanoyl-CoA + H+ + NADH in the cytosol. 3alpha,7alpha,24-trihydroxy-5beta-cholestanoyl-CoA oxidoreductase (NAD), encoded by SEEE1616_RS33930 or SEEE1616_RS44060.
- H2O + cholesterol ester <-> R total 2 position + cholesterol + H+ in the cytosol. cholesterol ester acylhydrolase, encoded by WP_000210984.1.
- 11-deoxycorticosterone <-> 20-Hydroxy-3-oxopregn-4-en-21-al in the cytosol. 11-Deoxycorticosterone ketol-isomerase, encoded by SEEE1616_RS37075 or WP_000724134.1.
- 3beta-hydroxyandrost-5-en-17-one 3-sulfate(1-) + H2O -> 3beta-hydroxyandrost-5-en-17-one + H+ + sulfate in the cytosol. Steryl-Sulfatase (EC 3.1.6.2), encoded by SEEE1616_RS40540.

Genes: SEEE1616_RS33930, SEEE1616_RS44060, WP_000210984.1, SEEE1616_RS37075, WP_000724134.1, SEEE1616_RS40540